IEC1907 (opencobra/cobratoolbox): Urea cycle/amino group metabolism
Organism: Homo sapiens
9 reactions and 8 genes.
The model file names no subsystems; reactions are grouped by the subsystem or pathway that their identifiers have in BiGG, VMH, KEGG or MetaCyc, so a group may be only a fragment of its pathway.

- H2O + L-argininium(1+) -> Ornithine + Urea in the cytosol. arginase (EC 3.5.3.1), encoded by ARG1.
- Urea [cytosol] <-> Urea [mitochondrion]. Urea transport via diffusion, encoded by AQP9.
- H2O + L-argininium(1+) -> Urea + Ornithine in the mitochondrion. arginase (m) (EC 3.5.3.1), encoded by ARG2.
- Ornithine + Carbamoyl phosphate -> H+ + phosphate + L-citrulline in the mitochondrion. ornithine carbamoyltransferase, irreversible (EC 2.1.3.3), encoded by OTC.
- 2-Oxoglutarate + Ornithine <-> L-glutamate(1-) + L-Glutamate 5-semialdehyde in the mitochondrion. ornithine transaminase reversible (m) (EC 2.6.1.13), encoded by OAT.
- L-glutamate(1-) + ATP(4-) -> ADP + L-Glutamate 5-phosphate in the mitochondrion. glutamate 5-kinase (m) (EC 2.7.2.11), encoded by ALDH18A1.
- H+ + NADPH + L-Glutamate 5-phosphate -> phosphate + NADP+ + L-Glutamate 5-semialdehyde in the mitochondrion. glutamate-5-semialdehyde dehydrogenase (m) (EC 1.2.1.41), encoded by ALDH18A1.
- FAD + 5,6,7,8-Tetrahydrofolate + Sarcosine -> Glycine + FADH2 + 5,10-Methylenetetrahydrofolate in the mitochondrion. Sarcosine dehydrogenase (m), encoded by SARDH.
- S-Adenosylmethioninamine + Spermidine -> H+ + 5-Methylthioadenosine + spermine(4+) in the cytosol. spermine synthase (EC 2.5.1.16, 2.5.1.22), encoded by SMS.